One subsystem of Generated by homology with MetaCyc database (JunGeng/Microbiota-D3), a genome-scale metabolic model of Veillonella parvula DSM 2008: 3 reactions and 3 genes.

1. inosine monophosphate cyclohydrolase;IMP cyclohydrolase, EC 3.5.4.10
   IMP + H2O <=> 5-formamido-1-(5-phospho-D-ribosyl)-imidazole-4-carboxamide  (system)
   Genes: purH
   Rhea 18448; KEGG R01127

2. phosphoribosylaminoimidazole-succinocarboxamide synthase;phosphoribosylamidoimidazole-succinocarboxamide synthetase, EC 6.3.2.6
   ATP + L-aspartate + 5-amino-1-(5-phospho-D-ribosyl)imidazole-4-carboxylate => ADP + 5'-phosphoribosyl-4-(N-succinocarboxamide)-5-aminoimidazole + H+ + phosphate  (system)
   Genes: purC
   Rhea 22628; KEGG R04591

3. adenylosuccinate lyase;SAICAR lyase;5'-phosphoribosyl-4-(N-succinocarboxamide)-5-aminoimidazole lyase, EC 4.3.2.2
   5'-phosphoribosyl-4-(N-succinocarboxamide)-5-aminoimidazole <=> 5-amino-1-(5-phospho-D-ribosyl)imidazole-4-carboxamide + fumarate  (system)
   Genes: purB
   Rhea 23923; KEGG R04559

Genes: purH, purB, purC

Subsystem: inosine-5'-phosphate biosynthesis III